Imatm1 (ssbio/Alveolar-Macrophage): Carnitine shuttle (mitochondrial)
Organism: Homo sapiens
98 reactions and 7 genes.

reaction | equation | compartment | EC | gene rule | PMID
MAR00161 | CoA + O-butanoylcarnitine ⇌ butyryl-CoA + L-carnitine | mitochondria | 2.3.1.7 | CRAT or CPT2 | 12133002, 4475632, 5810070
MAR00160 | L-carnitine [cytosol] + O-butanoylcarnitine [mitochondria] ⇌ L-carnitine [mitochondria] + O-butanoylcarnitine [cytosol] | several | - | SLC25A20 | 14598172, 18406340, 6361812, 8132483, 1735445, 1988962, 2351134, 2355017, 7892212
Acetyl-CoA:carnitine O-acetyltransferase | CoA + O-acetylcarnitine ⇌ acetyl-CoA + L-carnitine | mitochondria | 2.3.1.7 | CRAT or CPT2 | 14598172, 2351134, 6361812, 8132483
MAR02596 | L-carnitine [cytosol] + O-propanoylcarnitine [mitochondria] ⇌ L-carnitine [mitochondria] + O-propanoylcarnitine [cytosol] | several | - | SLC25A20 or SLC25A29 | 14598172, 18406340, 6361812, 8132483, 1735445, 1988962, 2351134, 2355017, 7892212
MAR02598 | CoA + O-propanoylcarnitine ⇌ L-carnitine + propanoyl-CoA | mitochondria | 2.3.1.7 | CRAT or CPT2 | 12133002, 4475632, 5810070
MAR02603 | dodecanoylcarnitine [mitochondria] + L-carnitine [cytosol] ⇌ dodecanoylcarnitine [cytosol] + L-carnitine [mitochondria] | several | - | SLC22A9 or SLC22A1 or SLC25A20 or SLC25A29 or SLC22A4 | -
MAR02604 | CoA + dodecanoylcarnitine ⇌ lauroyl-CoA + L-carnitine | mitochondria | 2.3.1.7 | CRAT or CPT2 | -
MAR02609 | L-carnitine [cytosol] + tetradecanoylcarnitine [mitochondria] ⇌ L-carnitine [mitochondria] + tetradecanoylcarnitine [cytosol] | several | - | SLC22A9 or SLC22A1 or SLC25A20 or SLC25A29 or SLC22A4 | -
MAR02610 | CoA + tetradecanoylcarnitine ⇌ L-carnitine + myristoyl-CoA | mitochondria | 2.3.1.7 | CRAT or CPT2 | -
MAR02612 | L-carnitine [cytosol] + tetradecenoylcarnitine(5) [mitochondria] ⇌ L-carnitine [mitochondria] + tetradecenoylcarnitine(5) [cytosol] | several | - | SLC22A9 or SLC22A1 or SLC25A20 or SLC25A29 or SLC22A4 | -
MAR02613 | (9E)-tetradecenoyl-CoA + L-carnitine ⇌ CoA + tetradecenoylcarnitine(5) | mitochondria | 2.3.1.7 | CRAT or CPT2 | -
MAR02616 | L-carnitine [cytosol] + tetradecenoylcarnitine(7) [mitochondria] ⇌ L-carnitine [mitochondria] + tetradecenoylcarnitine(7) [cytosol] | several | - | SLC22A9 or SLC22A1 or SLC25A20 or SLC25A29 or SLC22A4 | -
MAR02618 | (7Z)-tetradecenoyl-CoA + L-carnitine ⇌ CoA + tetradecenoylcarnitine(7) | mitochondria | 2.3.1.7 | CRAT or CPT2 | -
MAR02621 | L-carnitine [cytosol] + tetradecenoylcarnitine(9) [mitochondria] ⇌ L-carnitine [mitochondria] + tetradecenoylcarnitine(9) [cytosol] | several | - | SLC22A9 or SLC22A1 or SLC25A20 or SLC25A29 or SLC22A4 | -
MAR02622 | 5-tetradecenoyl-CoA + L-carnitine ⇌ CoA + tetradecenoylcarnitine(9) | mitochondria | 2.3.1.7 | CRAT or CPT2 | -
MAR02624 | L-carnitine [cytosol] + pentadecanoylcarnitine [mitochondria] ⇌ L-carnitine [mitochondria] + pentadecanoylcarnitine [cytosol] | several | - | SLC22A9 or SLC22A1 or SLC25A20 or SLC25A29 or SLC22A4 | -
MAR02625 | CoA + pentadecanoylcarnitine ⇌ L-carnitine + pentadecanoyl-CoA | mitochondria | 2.3.1.7 | CRAT or CPT2 | -
MAR02629 | L-carnitine [cytosol] + L-palmitoylcarnitine [mitochondria] ⇌ L-carnitine [mitochondria] + L-palmitoylcarnitine [cytosol] | several | - | SLC22A9 or SLC22A1 or SLC25A20 or SLC25A29 or SLC22A4 | 14598172, 18406340, 6361812, 8132483, 1735445, 1988962, 2351134, 2355017, 7892212, 9399886
palmitoyl-CoA:L-carnitine O-palmitoyltransferase | CoA + L-palmitoylcarnitine ⇌ L-carnitine + palmitoyl-CoA | mitochondria | 2.3.1.7 | CRAT or CPT2 | 1735445, 1988962, 2355017, 6361812, 7892212, 7711730
MAR02634 | hexadecenoylcarnitine(9) [mitochondria] + L-carnitine [cytosol] ⇌ hexadecenoylcarnitine(9) [cytosol] + L-carnitine [mitochondria] | several | - | SLC22A9 or SLC22A1 or SLC25A20 or SLC25A29 or SLC22A4 | -
MAR02638 | L-carnitine [cytosol] + palmitoleoyl-carnitine [mitochondria] ⇌ L-carnitine [mitochondria] + palmitoleoyl-carnitine [cytosol] | several | - | SLC22A9 or SLC22A1 or SLC25A20 or SLC25A29 or SLC22A4 | 14598172, 18406340, 6361812, 8132483, 1735445, 1988962, 2351134, 2355017, 7892212
palmitoyl-CoA:L-carnitine O-palmitoyltransferase | CoA + palmitoleoyl-carnitine ⇌ L-carnitine + palmitoleoyl-CoA | mitochondria | 2.3.1.7 | CRAT or CPT2 | 1735445, 1988962, 2355017, 6361812, 7892212
MAR02644 | heptadecanoylcarnitine [mitochondria] + L-carnitine [cytosol] ⇌ heptadecanoylcarnitine [cytosol] + L-carnitine [mitochondria] | several | - | SLC22A9 or SLC22A1 or SLC25A20 or SLC25A29 or SLC22A4 | -
MAR02646 | CoA + heptadecanoylcarnitine ⇌ heptadecanoyl-CoA + L-carnitine | mitochondria | 2.3.1.7 | CRAT or CPT2 | -
MAR02649 | heptadecenoylcarnitine(7) [mitochondria] + L-carnitine [cytosol] ⇌ heptadecenoylcarnitine(7) [cytosol] + L-carnitine [mitochondria] | several | - | SLC22A9 or SLC22A1 or SLC25A20 or SLC25A29 or SLC22A4 | -
MAR02650 | (10Z)-heptadecenoyl-CoA + L-carnitine ⇌ CoA + heptadecenoylcarnitine(7) | mitochondria | 2.3.1.7 | CRAT or CPT2 | -
MAR02652 | heptadecenoylcarnitine(8) [mitochondria] + L-carnitine [cytosol] ⇌ heptadecenoylcarnitine(8) [cytosol] + L-carnitine [mitochondria] | several | - | SLC22A9 or SLC22A1 or SLC25A20 or SLC25A29 or SLC22A4 | -
MAR02653 | 9-heptadecenoyl-CoA + L-carnitine ⇌ CoA + heptadecenoylcarnitine(8) | mitochondria | 2.3.1.7 | CRAT or CPT2 | -
MAR02655 | L-carnitine [cytosol] + stearoylcarnitine [mitochondria] ⇌ L-carnitine [mitochondria] + stearoylcarnitine [cytosol] | several | - | SLC22A9 or SLC22A1 or SLC25A20 or SLC25A29 or SLC22A4 | -
MAR02656 | CoA + stearoylcarnitine ⇌ L-carnitine + stearoyl-CoA | mitochondria | 2.3.1.7 | CRAT or CPT2 | -
MAR02658 | L-carnitine [cytosol] + octadecenoylcarnitine(5) [mitochondria] ⇌ L-carnitine [mitochondria] + octadecenoylcarnitine(5) [cytosol] | several | - | SLC22A9 or SLC22A1 or SLC25A20 or SLC25A29 or SLC22A4 | -
MAR02659 | (13Z)-octadecenoyl-CoA + L-carnitine ⇌ CoA + octadecenoylcarnitine(5) | mitochondria | 2.3.1.7 | CRAT or CPT2 | -
MAR02661 | L-carnitine [cytosol] + octadecenoylcarnitine(7) [mitochondria] ⇌ L-carnitine [mitochondria] + octadecenoylcarnitine(7) [cytosol] | several | - | SLC22A9 or SLC22A1 or SLC25A20 or SLC25A29 or SLC22A4 | -
MAR02662 | CoA + octadecenoylcarnitine(7) ⇌ cis-vaccenoyl-CoA + L-carnitine | mitochondria | 2.3.1.7 | CRAT or CPT2 | -
MAR02664 | L-carnitine [cytosol] + L-oleoylcarnitine [mitochondria] ⇌ L-carnitine [mitochondria] + L-oleoylcarnitine [cytosol] | several | - | SLC22A9 or SLC22A1 or SLC25A20 or SLC25A29 or SLC22A4 | 14598172, 18406340, 6361812, 8132483, 1735445, 1988962, 2351134, 2355017, 7892212
MAR02665 | CoA + L-oleoylcarnitine ⇌ L-carnitine + oleoyl-CoA | mitochondria | 2.3.1.7 | CRAT or CPT2 | 1735445, 1988962, 2355017, 6361812, 7892212
MAR02667 | (9E)-octadecenoylcarnitine [cytosol] + L-carnitine [mitochondria] ⇌ (9E)-octadecenoylcarnitine [mitochondria] + L-carnitine [cytosol] | several | - | SLC22A9 or SLC22A1 or SLC25A20 or SLC25A29 or SLC22A4 | -
MAR02668 | (9E)-octadecenoyl-CoA + L-carnitine ⇌ (9E)-octadecenoylcarnitine + CoA | mitochondria | 2.3.1.7 | CRAT or CPT2 | -
MAR02670 | L-carnitine [cytosol] + octadecenoylcarnitine(11) [mitochondria] ⇌ L-carnitine [mitochondria] + octadecenoylcarnitine(11) [cytosol] | several | - | SLC22A9 or SLC22A1 or SLC25A20 or SLC25A29 or SLC22A4 | -
MAR02671 | (7Z)-octadecenoyl-CoA + L-carnitine ⇌ CoA + octadecenoylcarnitine(11) | mitochondria | 2.3.1.7 | CRAT or CPT2 | -
MAR02673 | (6Z,9Z)-octadecadienoylcarnitine [cytosol] + L-carnitine [mitochondria] ⇌ (6Z,9Z)-octadecadienoylcarnitine [mitochondria] + L-carnitine [cytosol] | several | - | SLC22A9 or SLC22A1 or SLC25A20 or SLC25A29 or SLC22A4 | -
MAR02674 | (6Z,9Z)-octadecadienoyl-CoA + L-carnitine ⇌ (6Z,9Z)-octadecadienoylcarnitine + CoA | mitochondria | 2.3.1.7 | CRAT or CPT2 | -
MAR02676 | L-carnitine [cytosol] + nonadecanoylcarnitine [mitochondria] ⇌ L-carnitine [mitochondria] + nonadecanoylcarnitine [cytosol] | several | - | SLC22A9 or SLC22A1 or SLC25A20 or SLC25A29 or SLC22A4 | -
MAR02677 | CoA + nonadecanoylcarnitine ⇌ L-carnitine + nonadecanoyl-CoA | mitochondria | 2.3.1.7 | CRAT or CPT2 | -
MAR02679 | eicosanoylcarnitine [mitochondria] + L-carnitine [cytosol] ⇌ eicosanoylcarnitine [cytosol] + L-carnitine [mitochondria] | several | - | SLC22A9 or SLC22A1 or SLC25A20 or SLC25A29 or SLC22A4 | -
MAR02680 | CoA + eicosanoylcarnitine ⇌ eicosanoyl-CoA + L-carnitine | mitochondria | 2.3.1.7 | CRAT or CPT2 | -
MAR02682 | eicosenoylcarnitine(7) [mitochondria] + L-carnitine [cytosol] ⇌ eicosenoylcarnitine(7) [cytosol] + L-carnitine [mitochondria] | several | - | SLC22A9 or SLC22A1 or SLC25A20 or SLC25A29 or SLC22A4 | -
MAR02683 | (13Z)-eicosenoyl-CoA + L-carnitine ⇌ CoA + eicosenoylcarnitine(7) | mitochondria | 2.3.1.7 | CRAT or CPT2 | -
MAR02685 | eicosenoylcarnitine(9) [mitochondria] + L-carnitine [cytosol] ⇌ eicosenoylcarnitine(9) [cytosol] + L-carnitine [mitochondria] | several | - | SLC22A9 or SLC22A1 or SLC25A20 or SLC25A29 or SLC22A4 | -
MAR02686 | (11Z)-eicosenoyl-CoA + L-carnitine ⇌ CoA + eicosenoylcarnitine(9) | mitochondria | 2.3.1.7 | CRAT or CPT2 | -
MAR02688 | eicosenoylcarnitine(11) [mitochondria] + L-carnitine [cytosol] ⇌ eicosenoylcarnitine(11) [cytosol] + L-carnitine [mitochondria] | several | - | SLC22A9 or SLC22A1 or SLC25A20 or SLC25A29 or SLC22A4 | -
MAR02689 | 9-eicosenoyl-CoA + L-carnitine ⇌ CoA + eicosenoylcarnitine(11) | mitochondria | 2.3.1.7 | CRAT or CPT2 | -
MAR02691 | (8Z,11Z)-eicosadienoylcarnitine [cytosol] + L-carnitine [mitochondria] ⇌ (8Z,11Z)-eicosadienoylcarnitine [mitochondria] + L-carnitine [cytosol] | several | - | SLC22A9 or SLC22A1 or SLC25A20 or SLC25A29 or SLC22A4 | -
MAR02692 | (8Z,11Z)-eicosadienoyl-CoA + L-carnitine ⇌ (8Z,11Z)-eicosadienoylcarnitine + CoA | mitochondria | 2.3.1.7 | CRAT or CPT2 | -
MAR02695 | (5Z,8Z,11Z)-eicosatrienoylcarnitine [cytosol] + L-carnitine [mitochondria] ⇌ (5Z,8Z,11Z)-eicosatrienoylcarnitine [mitochondria] + L-carnitine [cytosol] | several | - | SLC22A9 or SLC22A1 or SLC25A20 or SLC25A29 or SLC22A4 | -
MAR02697 | (5Z,8Z,11Z)-eicosatrienoyl-CoA + L-carnitine ⇌ (5Z,8Z,11Z)-eicosatrienoylcarnitine + CoA | mitochondria | 2.3.1.7 | CRAT or CPT2 | -
MAR02700 | heneicosanoylcarnitine [mitochondria] + L-carnitine [cytosol] ⇌ heneicosanoylcarnitine [cytosol] + L-carnitine [mitochondria] | several | - | SLC22A9 or SLC22A1 or SLC25A20 or SLC25A29 or SLC22A4 | -
MAR02701 | CoA + heneicosanoylcarnitine ⇌ heneicosanoyl-CoA + L-carnitine | mitochondria | 2.3.1.7 | CRAT or CPT2 | -
MAR02706 | docosenoylcarnitine [mitochondria] + L-carnitine [cytosol] ⇌ docosenoylcarnitine [cytosol] + L-carnitine [mitochondria] | several | - | SLC22A9 or SLC22A1 or SLC25A20 or SLC25A29 or SLC22A4 | -
MAR02707 | (13Z)-docosenoyl-CoA + L-carnitine ⇌ CoA + docosenoylcarnitine | mitochondria | 2.3.1.7 | CRAT or CPT2 | -
MAR02709 | docosenoylcarnitine(11) [mitochondria] + L-carnitine [cytosol] ⇌ docosenoylcarnitine(11) [cytosol] + L-carnitine [mitochondria] | several | - | SLC22A9 or SLC22A1 or SLC25A20 or SLC25A29 or SLC22A4 | -
MAR02710 | (11Z)-docosenoyl-CoA + L-carnitine ⇌ CoA + docosenoylcarnitine(11) | mitochondria | 2.3.1.7 | CRAT or CPT2 | -
MAR02712 | L-carnitine [cytosol] + octadecatrienoylcarnitine [mitochondria] ⇌ L-carnitine [mitochondria] + octadecatrienoylcarnitine [cytosol] | several | - | SLC22A9 or SLC22A1 or SLC25A20 or SLC25A29 or SLC22A4 | -
MAR02713 | CoA + octadecatrienoylcarnitine ⇌ L-carnitine + linolenoyl-CoA | mitochondria | 2.3.1.7 | CRAT or CPT2 | -
MAR02715 | (6Z,9Z,12Z,15Z)-octadecatetraenoylcarnitine [cytosol] + L-carnitine [mitochondria] ⇌ (6Z,9Z,12Z,15Z)-octadecatetraenoylcarnitine [mitochondria] + L-carnitine [cytosol] | several | - | SLC22A9 or SLC22A1 or SLC25A20 or SLC25A29 or SLC22A4 | -
MAR02716 | (6Z,9Z,12Z,15Z)-octadecatetraenoyl-CoA + L-carnitine ⇌ (6Z,9Z,12Z,15Z)-octadecatetraenoylcarnitine + CoA | mitochondria | 2.3.1.7 | CRAT or CPT2 | -
MAR02718 | (8Z,11Z,14Z,17Z)-eicosatetraenoylcarnitine [cytosol] + L-carnitine [mitochondria] ⇌ (8Z,11Z,14Z,17Z)-eicosatetraenoylcarnitine [mitochondria] + L-carnitine [cytosol] | several | - | SLC22A9 or SLC22A1 or SLC25A20 or SLC25A29 or SLC22A4 | -
MAR02719 | (8Z,11Z,14Z,17Z)-eicosatetraenoyl-CoA + L-carnitine ⇌ (8Z,11Z,14Z,17Z)-eicosatetraenoylcarnitine + CoA | mitochondria | 2.3.1.7 | CRAT or CPT2 | -
MAR02722 | (5Z,8Z,11Z,14Z,17Z)-eicosapentaenoylcarnitine [cytosol] + L-carnitine [mitochondria] ⇌ (5Z,8Z,11Z,14Z,17Z)-eicosapentaenoylcarnitine [mitochondria] + L-carnitine [cytosol] | several | - | SLC22A9 or SLC22A1 or SLC25A20 or SLC25A29 or SLC22A4 | -
MAR02724 | (5Z,8Z,11Z,14Z,17Z)-eicosapentaenoyl-CoA + L-carnitine ⇌ (5Z,8Z,11Z,14Z,17Z)-eicosapentaenoylcarnitine + CoA | mitochondria | 2.3.1.7 | CRAT or CPT2 | -
MAR02727 | (7Z,10Z,13Z,16Z,19Z)-docosapentaenoylcarnitine [cytosol] + L-carnitine [mitochondria] ⇌ (7Z,10Z,13Z,16Z,19Z)-docosapentaenoylcarnitine [mitochondria] + L-carnitine [cytosol] | several | - | SLC22A9 or SLC22A1 or SLC25A20 or SLC25A29 or SLC22A4 | -
MAR02729 | (7Z,10Z,13Z,16Z,19Z)-docosapentaenoyl-CoA + L-carnitine ⇌ (7Z,10Z,13Z,16Z,19Z)-docosapentaenoylcarnitine + CoA | mitochondria | 2.3.1.7 | CRAT or CPT2 | -
MAR02731 | docosahexaenoylcarnitine [mitochondria] + L-carnitine [cytosol] ⇌ docosahexaenoylcarnitine [cytosol] + L-carnitine [mitochondria] | several | - | SLC22A9 or SLC22A1 or SLC25A20 or SLC25A29 or SLC22A4 | -
MAR02732 | (4Z,7Z,10Z,13Z,16Z,19Z)-docosahexaenoyl-CoA + L-carnitine ⇌ CoA + docosahexaenoylcarnitine | mitochondria | 2.3.1.7 | CRAT or CPT2 | -
MAR02734 | (11Z,14Z,17Z)-eicosatrienoylcarnitine [cytosol] + L-carnitine [mitochondria] ⇌ (11Z,14Z,17Z)-eicosatrienoylcarnitine [mitochondria] + L-carnitine [cytosol] | several | - | SLC22A9 or SLC22A1 or SLC25A20 or SLC25A29 or SLC22A4 | -
MAR02735 | (11Z,14Z,17Z)-eicosatrienoyl-CoA + L-carnitine ⇌ (11Z,14Z,17Z)-eicosatrienoylcarnitine + CoA | mitochondria | 2.3.1.7 | CRAT or CPT2 | -
MAR02737 | 13,16,19-docosatrienoylcarnitine [cytosol] + L-carnitine [mitochondria] ⇌ 13,16,19-docosatrienoylcarnitine [mitochondria] + L-carnitine [cytosol] | several | - | SLC22A9 or SLC22A1 or SLC25A20 or SLC25A29 or SLC22A4 | -
MAR02738 | 13,16,19-docosatrienoyl-CoA + L-carnitine ⇌ 13,16,19-docosatrienoylcarnitine + CoA | mitochondria | 2.3.1.7 | CRAT or CPT2 | -
MAR02740 | 10,13,16,19-docosatetraenoylcarnitine [cytosol] + L-carnitine [mitochondria] ⇌ 10,13,16,19-docosatetraenoylcarnitine [mitochondria] + L-carnitine [cytosol] | several | - | SLC22A9 or SLC22A1 or SLC25A20 or SLC25A29 or SLC22A4 | -
MAR02741 | 10,13,16,19-docosatetraenoyl-CoA + L-carnitine ⇌ 10,13,16,19-docosatetraenoylcarnitine + CoA | mitochondria | 2.3.1.7 | CRAT or CPT2 | -
MAR02744 | L-carnitine [cytosol] + linoleic-carnitine [mitochondria] ⇌ L-carnitine [mitochondria] + linoleic-carnitine [cytosol] | several | - | SLC22A9 or SLC22A1 or SLC25A20 or SLC25A29 or SLC22A4 | -
MAR02748 | gamma-linolenoylcarnitine [mitochondria] + L-carnitine [cytosol] ⇌ gamma-linolenoylcarnitine [cytosol] + L-carnitine [mitochondria] | several | - | SLC22A9 or SLC22A1 or SLC25A20 or SLC25A29 or SLC22A4 | -
MAR02750 | CoA + gamma-linolenoylcarnitine ⇌ gamma-linolenoyl-CoA + L-carnitine | mitochondria | 2.3.1.7 | CRAT or CPT2 | -
MAR02753 | eicosatrienoylcarnitine [mitochondria] + L-carnitine [cytosol] ⇌ eicosatrienoylcarnitine [cytosol] + L-carnitine [mitochondria] | several | - | SLC22A9 or SLC22A1 or SLC25A20 or SLC25A29 or SLC22A4 | -
MAR02757 | arachidonyl-carnitine [mitochondria] + L-carnitine [cytosol] ⇌ arachidonyl-carnitine [cytosol] + L-carnitine [mitochondria] | several | - | SLC22A9 or SLC22A1 or SLC25A20 or SLC25A29 or SLC22A4 | -
MAR02760 | L-carnitine [cytosol] + ocosatetraenoylcarnitine [mitochondria] ⇌ L-carnitine [mitochondria] + ocosatetraenoylcarnitine [cytosol] | several | - | SLC22A9 or SLC22A1 or SLC25A20 or SLC25A29 or SLC22A4 | -
MAR02761 | (7Z,10Z,13Z,16Z)-docosatetraenoyl-CoA + L-carnitine ⇌ CoA + ocosatetraenoylcarnitine | mitochondria | 2.3.1.7 | CRAT or CPT2 | -
MAR02764 | (4Z,7Z,10Z,13Z,16Z)-docosapentaenoylcarnitine [cytosol] + L-carnitine [mitochondria] ⇌ (4Z,7Z,10Z,13Z,16Z)-docosapentaenoylcarnitine [mitochondria] + L-carnitine [cytosol] | several | - | SLC22A9 or SLC22A1 or SLC25A20 or SLC25A29 or SLC22A4 | -
MAR02766 | (4Z,7Z,10Z,13Z,16Z)-docosapentaenoyl-CoA + L-carnitine ⇌ (4Z,7Z,10Z,13Z,16Z)-docosapentaenoylcarnitine + CoA | mitochondria | 2.3.1.7 | CRAT or CPT2 | -
MAR02769 | eicosadienoylcarnitine [mitochondria] + L-carnitine [cytosol] ⇌ eicosadienoylcarnitine [cytosol] + L-carnitine [mitochondria] | several | - | SLC22A9 or SLC22A1 or SLC25A20 or SLC25A29 or SLC22A4 | -
MAR02770 | (11Z,14Z)-eicosadienoyl-CoA + L-carnitine ⇌ CoA + eicosadienoylcarnitine | mitochondria | 2.3.1.7 | CRAT or CPT2 | -
MAR02772 | (13Z,16Z)-docosadienoylcarnitine [cytosol] + L-carnitine [mitochondria] ⇌ (13Z,16Z)-docosadienoylcarnitine [mitochondria] + L-carnitine [cytosol] | several | - | SLC22A9 or SLC22A1 or SLC25A20 or SLC25A29 or SLC22A4 | -
MAR02773 | (13Z,16Z)-docosadienoyl-CoA + L-carnitine ⇌ (13Z,16Z)-docosadienoylcarnitine + CoA + H+ | mitochondria | 2.3.1.7 | CRAT or CPT2 | -
MAR02775 | 10,13,16-docosatrienoylcarnitine [cytosol] + L-carnitine [mitochondria] ⇌ 10,13,16-docosatrienoylcarnitine [mitochondria] + L-carnitine [cytosol] | several | - | SLC22A9 or SLC22A1 or SLC25A20 or SLC25A29 or SLC22A4 | -
MAR02776 | 10,13,16-docosatrienoyl-CoA + L-carnitine ⇌ 10,13,16-docosatrienoylcarnitine + CoA | mitochondria | 2.3.1.7 | CRAT or CPT2 | -
MAR03520 | 4,8-dimethylnonanoylcarnitine [cytosol] + L-carnitine [mitochondria] ⇌ 4,8-dimethylnonanoylcarnitine [mitochondria] + L-carnitine [cytosol] | several | - | - | -
MAR08418 | 2,6-dimethylheptanoyl-carnitine [cytosol] + L-carnitine [mitochondria] ⇌ 2,6-dimethylheptanoyl-carnitine [mitochondria] + L-carnitine [cytosol] | several | - | - | -
MAR02745 | CoA + linoleic-carnitine → L-carnitine + linoleoyl-CoA | mitochondria | 2.3.1.7 | CRAT or CPT2 | -

Genes: SLC25A20, CRAT, CPT2, SLC25A29, SLC22A9, SLC22A1, SLC22A4